Pathway: Biosynthesis of amino acids - Megasphaera elsdenii
KEGG pathway med01230
Organism: Megasphaera elsdenii (Prokaryotes > Bacteria > other Bacillota > Megasphaera)
Derived from the reference map by orthology, which does not show that the pathway is active here.
Class: Pathway map

This map presents a modular architecture of the biosynthesis pathways of twenty amino acids, which may be viewed as consisting of the core part and its extensions. The core part is the KEGG module for conversion of three-carbon compounds from glyceraldehyde-3P to pyruvate, together with the pathways around serine and glycine. This KEGG module is the most conserved one in the KEGG MODULE database and is found in almost all the completely sequenced genomes. The extensions are the pathways containing the reaction modules RM001, RM033, RM032, and RM002 for biosynthesis of branched-chain amino acids (left) and basic amino acids (bottom), and the pathways for biosynthesis of histidine and aromatic amino acids (top right). It is interesting to note that the so-called essential amino acids that cannot be synthesized in human and other organisms generally appear in these extensions. Furthermore, the bottom extension of basic amino acids appears to be most divergent containing multiple pathways for lysine biosynthesis and multiple gene sets for arginine biosynthesis.

[Valine/isoleucine biosynthesis, pyruvate => valine / 2-oxobutanoate => isoleucine (module M00019, complete in this genome)]
1. Pyruvate => (S)-2-Acetolactate. (S)-2-Acetolactate + CO2 <=> 2 Pyruvate (R00226, EC 2.2.1.6). Catalysed by acetolactate synthase I/II/III large subunit: MELS_0316, MELS_0661, MELS_1133; acetolactate synthase I/III small subunit: MELS_0315, MELS_0660.
2. (S)-2-Acetolactate <=> 3-Hydroxy-3-methyl-2-oxobutanoic acid (R05071, EC 1.1.1.86). Catalysed by ketol-acid reductoisomerase: MELS_0317, MELS_0662.
3. 3-Hydroxy-3-methyl-2-oxobutanoic acid => (R)-2,3-Dihydroxy-3-methylbutanoate. (R)-2,3-Dihydroxy-3-methylbutanoate + NADP+ <=> 3-Hydroxy-3-methyl-2-oxobutanoic acid + NADPH + H+ (R04440, EC 1.1.1.86). Catalysed by ketol-acid reductoisomerase: MELS_0317, MELS_0662.
- Alternative to steps 2-3: (S)-2-Acetolactate => (R)-2,3-Dihydroxy-3-methylbutanoate. (R)-2,3-Dihydroxy-3-methylbutanoate + NADP+ <=> (S)-2-Acetolactate + NADPH + H+ (R04439, EC 1.1.1.86). Catalysed by ketol-acid reductoisomerase: MELS_0317, MELS_0662.
4. (R)-2,3-Dihydroxy-3-methylbutanoate => 3-Methyl-2-oxobutanoic acid. (R)-2,3-Dihydroxy-3-methylbutanoate <=> 3-Methyl-2-oxobutanoic acid + H2O (R04441, EC 4.2.1.9). Catalysed by dihydroxy-acid dehydratase: MELS_0314.
5. 3-Methyl-2-oxobutanoic acid <=> L-Valine. L-Valine + 2-Oxoglutarate <=> 3-Methyl-2-oxobutanoic acid + L-Glutamate (R01214, EC 2.6.1.42). Catalysed by branched-chain amino acid aminotransferase: MELS_0586.
6. New starting compound: 2-Oxobutanoate => (S)-2-Aceto-2-hydroxybutanoate. Pyruvate + 2-Oxobutanoate <=> (S)-2-Aceto-2-hydroxybutanoate + CO2 (R08648, EC 2.2.1.6). Catalysed by acetolactate synthase I/II/III large subunit: MELS_0316, MELS_0661, MELS_1133; acetolactate synthase I/III small subunit: MELS_0315, MELS_0660.
7. (S)-2-Aceto-2-hydroxybutanoate <=> (R)-3-Hydroxy-3-methyl-2-oxopentanoate (R05069, EC 1.1.1.86). Catalysed by ketol-acid reductoisomerase: MELS_0317, MELS_0662.
8. (R)-3-Hydroxy-3-methyl-2-oxopentanoate => (R)-2,3-Dihydroxy-3-methylpentanoate. (R)-2,3-Dihydroxy-3-methylpentanoate + NADP+ <=> (R)-3-Hydroxy-3-methyl-2-oxopentanoate + NADPH + H+ (R05068, EC 1.1.1.86). Catalysed by ketol-acid reductoisomerase: MELS_0317, MELS_0662.
9. (R)-2,3-Dihydroxy-3-methylpentanoate => (S)-3-Methyl-2-oxopentanoic acid. (R)-2,3-Dihydroxy-3-methylpentanoate <=> (S)-3-Methyl-2-oxopentanoic acid + H2O (R05070, EC 4.2.1.9). Catalysed by dihydroxy-acid dehydratase: MELS_0314.
10. (S)-3-Methyl-2-oxopentanoic acid <=> L-Isoleucine. L-Isoleucine + 2-Oxoglutarate <=> (S)-3-Methyl-2-oxopentanoic acid + L-Glutamate (R02199, EC 2.6.1.42). Catalysed by branched-chain amino acid aminotransferase: MELS_0586.

[Lysine biosynthesis, DAP aminotransferase pathway, aspartate => lysine (module M00527, complete in this genome)]
1. L-Aspartate => 4-Phospho-L-aspartate. ATP + L-Aspartate <=> ADP + 4-Phospho-L-aspartate (R00480, EC 2.7.2.4). Catalysed by aspartate kinase: MELS_2095.
2. 4-Phospho-L-aspartate => L-Aspartate 4-semialdehyde. L-Aspartate 4-semialdehyde + Orthophosphate + NADP+ <=> 4-Phospho-L-aspartate + NADPH + H+ (R02291, EC 1.2.1.11). Catalysed by aspartate-semialdehyde dehydrogenase: MELS_1018.
3. L-Aspartate 4-semialdehyde => (2S,4S)-4-Hydroxy-2,3,4,5-tetrahydrodipicolinate. L-Aspartate 4-semialdehyde + Pyruvate <=> (2S,4S)-4-Hydroxy-2,3,4,5-tetrahydrodipicolinate + H2O (R10147, EC 4.3.3.7). Catalysed by 4-hydroxy-tetrahydrodipicolinate synthase: MELS_1019.
4. (2S,4S)-4-Hydroxy-2,3,4,5-tetrahydrodipicolinate => 2,3,4,5-Tetrahydrodipicolinate. 2,3,4,5-Tetrahydrodipicolinate + NAD+ + H2O <=> (2S,4S)-4-Hydroxy-2,3,4,5-tetrahydrodipicolinate + NADH + H+ (R04198, EC 1.17.1.8). Catalysed by 4-hydroxy-tetrahydrodipicolinate reductase: MELS_1017. Alternatively: 2,3,4,5-Tetrahydrodipicolinate + NADP+ + H2O <=> (2S,4S)-4-Hydroxy-2,3,4,5-tetrahydrodipicolinate + NADPH + H+ (R04199, EC 1.17.1.8). Catalysed by 4-hydroxy-tetrahydrodipicolinate reductase: MELS_1017.
5. 2,3,4,5-Tetrahydrodipicolinate => LL-2,6-Diaminoheptanedioate. LL-2,6-Diaminoheptanedioate + 2-Oxoglutarate <=> 2,3,4,5-Tetrahydrodipicolinate + L-Glutamate + H2O (R07613, EC 2.6.1.83). Catalysed by LL-diaminopimelate aminotransferase: MELS_0042.
6. LL-2,6-Diaminoheptanedioate <=> meso-2,6-Diaminoheptanedioate (R02735, EC 5.1.1.7). Catalysed by diaminopimelate epimerase: MELS_0488.
7. meso-2,6-Diaminoheptanedioate => L-Lysine. meso-2,6-Diaminoheptanedioate <=> L-Lysine + CO2 (R00451, EC 4.1.1.20). Catalysed by diaminopimelate decarboxylase: MELS_1258.

[Tryptophan biosynthesis, chorismate => tryptophan (module M00023, complete in this genome)]
1. Chorismate => Anthranilate. Chorismate + Ammonia <=> Anthranilate + Pyruvate + H2O (R00985, EC 4.1.3.27). Catalysed by anthranilate synthase component I: MELS_0257; anthranilate synthase component II: MELS_0256. Alternatively: Chorismate + L-Glutamine <=> Anthranilate + Pyruvate + L-Glutamate (R00986, EC 4.1.3.27). Catalysed by anthranilate synthase component I: MELS_0257; anthranilate synthase component II: MELS_0256.
2. Anthranilate => N-(5-Phospho-D-ribosyl)anthranilate. N-(5-Phospho-D-ribosyl)anthranilate + Diphosphate <=> Anthranilate + 5-Phospho-alpha-D-ribose 1-diphosphate (R01073, EC 2.4.2.18). Catalysed by anthranilate phosphoribosyltransferase: MELS_0121, MELS_0255.
3. N-(5-Phospho-D-ribosyl)anthranilate <=> 1-(2-Carboxyphenylamino)-1-deoxy-D-ribulose 5-phosphate (R03509, EC 5.3.1.24). Catalysed by phosphoribosylanthranilate isomerase: MELS_0253.
4. 1-(2-Carboxyphenylamino)-1-deoxy-D-ribulose 5-phosphate => Indoleglycerol phosphate. 1-(2-Carboxyphenylamino)-1-deoxy-D-ribulose 5-phosphate <=> Indoleglycerol phosphate + CO2 + H2O (R03508, EC 4.1.1.48). Catalysed by indole-3-glycerol phosphate synthase: MELS_0254.
5. Indoleglycerol phosphate => L-Tryptophan. L-Serine + Indoleglycerol phosphate <=> L-Tryptophan + D-Glyceraldehyde 3-phosphate + H2O (R02722, EC 4.2.1.20). Catalysed by tryptophan synthase alpha chain: MELS_0251; tryptophan synthase beta chain: MELS_0252.

[Glycolysis, core module involving three-carbon compounds (module M00002, complete in this genome)]
1. Glycerone phosphate <=> D-Glyceraldehyde 3-phosphate. D-Glyceraldehyde 3-phosphate <=> Glycerone phosphate (R01015, EC 5.3.1.1). Catalysed by triosephosphate isomerase (TIM): MELS_0872.
2. D-Glyceraldehyde 3-phosphate <=> 3-Phospho-D-glyceroyl phosphate. D-Glyceraldehyde 3-phosphate + Orthophosphate + NAD+ <=> 3-Phospho-D-glyceroyl phosphate + NADH + H+ (R01061, EC 1.2.1.12). Catalysed by glyceraldehyde 3-phosphate dehydrogenase (phosphorylating): MELS_0868.
3. 3-Phospho-D-glyceroyl phosphate <=> 3-Phospho-D-glycerate. ATP + 3-Phospho-D-glycerate <=> ADP + 3-Phospho-D-glyceroyl phosphate (R01512, EC 2.7.2.3). Catalysed by phosphoglycerate kinase: MELS_0871.
4. 3-Phospho-D-glycerate <=> 2-Phospho-D-glycerate. 2-Phospho-D-glycerate <=> 3-Phospho-D-glycerate (R01518, EC 5.4.2.11, 5.4.2.12). Catalysed by 2,3-bisphosphoglycerate-independent phosphoglycerate mutase: MELS_0869; 2,3-bisphosphoglycerate-dependent phosphoglycerate mutase: MELS_0989.
5. 2-Phospho-D-glycerate <=> Phosphoenolpyruvate. 2-Phospho-D-glycerate <=> Phosphoenolpyruvate + H2O (R00658, EC 4.2.1.11). Catalysed by enolase 1/2/3: MELS_0413.
6. Phosphoenolpyruvate => Pyruvate. ATP + Pyruvate <=> ADP + Phosphoenolpyruvate (R00200, EC 2.7.1.40). Catalysed by pyruvate kinase: MELS_0629, MELS_1340.

[Threonine biosynthesis, aspartate => homoserine => threonine (module M00018, complete in this genome)]
1. L-Aspartate => 4-Phospho-L-aspartate. Reaction R00480 (MELS_2095), as in step 1 of module M00527.
2. 4-Phospho-L-aspartate => L-Aspartate 4-semialdehyde. Reaction R02291 (MELS_1018), as in step 2 of module M00527.
3. L-Aspartate 4-semialdehyde => L-Homoserine. L-Homoserine + NAD+ <=> L-Aspartate 4-semialdehyde + NADH + H+ (R01773, EC 1.1.1.3). Catalysed by homoserine dehydrogenase: MELS_0958. Alternatively: L-Homoserine + NADP+ <=> L-Aspartate 4-semialdehyde + NADPH + H+ (R01775, EC 1.1.1.3). Catalysed by homoserine dehydrogenase: MELS_0958.
4. L-Homoserine => O-Phospho-L-homoserine. ATP + L-Homoserine <=> ADP + O-Phospho-L-homoserine (R01771, EC 2.7.1.39). Catalysed by homoserine kinase: MELS_0959.
5. O-Phospho-L-homoserine => L-Threonine. O-Phospho-L-homoserine + H2O <=> L-Threonine + Orthophosphate (R01466, EC 4.2.3.1). Catalysed by threonine synthase: MELS_1583.

[Ornithine biosynthesis, glutamate => ornithine (module M00028, complete in this genome)]
1. L-Glutamate => N-Acetyl-L-glutamate. Acetyl-CoA + L-Glutamate <=> CoA + N-Acetyl-L-glutamate (R00259, EC 2.3.1.1). Catalysed by glutamate N-acetyltransferase / amino-acid N-acetyltransferase: MELS_0853.
2. N-Acetyl-L-glutamate => N-Acetyl-L-glutamate 5-phosphate. ATP + N-Acetyl-L-glutamate <=> ADP + N-Acetyl-L-glutamate 5-phosphate (R02649, EC 2.7.2.8). Catalysed by acetylglutamate kinase: MELS_0854.
3. N-Acetyl-L-glutamate 5-phosphate => N-Acetyl-L-glutamate 5-semialdehyde. N-Acetyl-L-glutamate 5-semialdehyde + Orthophosphate + NADP+ <=> N-Acetyl-L-glutamate 5-phosphate + NADPH + H+ (R03443, EC 1.2.1.38). Catalysed by N-acetyl-gamma-glutamyl-phosphate reductase: MELS_0852.
4. N-Acetyl-L-glutamate 5-semialdehyde => N-Acetylornithine. N-Acetylornithine + 2-Oxoglutarate <=> N-Acetyl-L-glutamate 5-semialdehyde + L-Glutamate (R02283, EC 2.6.1.11). Catalysed by acetylornithine/N-succinyldiaminopimelate aminotransferase: MELS_0855, MELS_1205.
5. N-Acetylornithine => L-Ornithine. N-Acetylornithine + L-Glutamate <=> L-Ornithine + N-Acetyl-L-glutamate (R02282, EC 2.3.1.35). Catalysed by glutamate N-acetyltransferase / amino-acid N-acetyltransferase: MELS_0853.

[Serine biosynthesis, glycerate-3P => serine (module M00020, complete in this genome)]
1. 3-Phospho-D-glycerate <=> 3-Phosphonooxypyruvate. 3-Phospho-D-glycerate + NAD+ <=> 3-Phosphonooxypyruvate + NADH + H+ (R01513, EC 1.1.1.95). Catalysed by D-3-phosphoglycerate dehydrogenase / 2-oxoglutarate reductase: MELS_0211, MELS_0679, MELS_0683, MELS_0904.
2. 3-Phosphonooxypyruvate <=> O-Phospho-L-serine. O-Phospho-L-serine + 2-Oxoglutarate <=> 3-Phosphonooxypyruvate + L-Glutamate (R04173, EC 2.6.1.52). Catalysed by phosphoserine aminotransferase: MELS_0903.
3. O-Phospho-L-serine => L-Serine. O-Phospho-L-serine + H2O <=> L-Serine + Orthophosphate (R00582, EC 3.1.3.3). Catalysed by phosphoserine phosphatase: MELS_0905.

[Proline biosynthesis, glutamate => proline (module M00015, complete in this genome)]
1. L-Glutamate => L-Glutamyl 5-phosphate. ATP + L-Glutamate <=> ADP + L-Glutamyl 5-phosphate (R00239, EC 2.7.2.11). Catalysed by glutamate 5-kinase: MELS_2068.
2. L-Glutamyl 5-phosphate => L-Glutamate 5-semialdehyde. L-Glutamate 5-semialdehyde + Orthophosphate + NADP+ <=> L-Glutamyl 5-phosphate + NADPH + H+ (R03313, EC 1.2.1.41). Catalysed by glutamate-5-semialdehyde dehydrogenase: MELS_2067.
3. L-Glutamate 5-semialdehyde => (S)-1-Pyrroline-5-carboxylate. L-Glutamate 5-semialdehyde <=> (S)-1-Pyrroline-5-carboxylate + H2O (R03314). Non-enzymatic.
4. (S)-1-Pyrroline-5-carboxylate => L-Proline. L-Proline + NADP+ <=> (S)-1-Pyrroline-5-carboxylate + NADPH + H+ (R01251, EC 1.5.1.2). Catalysed by pyrroline-5-carboxylate reductase: MELS_2224.

[Arginine biosynthesis, ornithine => arginine (module M00844, complete in this genome)]
1. Carbamoyl phosphate + L-Ornithine => L-Citrulline. Carbamoyl phosphate + L-Ornithine <=> Orthophosphate + L-Citrulline (R01398, EC 2.1.3.3). Catalysed by ornithine carbamoyltransferase: MELS_1414.
2. L-Citrulline + L-Aspartate => N-(L-Arginino)succinate. ATP + L-Citrulline + L-Aspartate <=> AMP + Diphosphate + N-(L-Arginino)succinate (R01954, EC 6.3.4.5). Catalysed by argininosuccinate synthase: MELS_0097.
3. N-(L-Arginino)succinate => L-Arginine + Fumarate. N-(L-Arginino)succinate <=> Fumarate + L-Arginine (R01086, EC 4.3.2.1). Catalysed by argininosuccinate lyase: MELS_0096.

[Cysteine biosynthesis, serine => cysteine (module M00021, complete in this genome)]
1. L-Serine => O-Acetyl-L-serine. L-Serine + Acetyl-CoA <=> O-Acetyl-L-serine + CoA (R00586, EC 2.3.1.30). Catalysed by serine O-acetyltransferase: MELS_0644.
2. O-Acetyl-L-serine + Hydrogen sulfide => L-Cysteine. O-Acetyl-L-serine + Hydrogen sulfide <=> L-Cysteine + Acetate (R00897, EC 2.5.1.47). Catalysed by cysteine synthase: MELS_0643, MELS_1718.

[Methionine biosynthesis, aspartate => homoserine => methionine (module M00017, partly present)]
1. L-Aspartate => 4-Phospho-L-aspartate. Reaction R00480 (MELS_2095), as in step 1 of module M00527.
2. 4-Phospho-L-aspartate => L-Aspartate 4-semialdehyde. Reaction R02291 (MELS_1018), as in step 2 of module M00527.
3. L-Aspartate 4-semialdehyde => L-Homoserine. Reaction R01773 (MELS_0958), as in step 3 of module M00018. Alternatively: Reaction R01775 (MELS_0958), as in step 3 of module M00018.
4. L-Homoserine => O-Succinyl-L-homoserine. Succinyl-CoA + L-Homoserine <=> CoA + O-Succinyl-L-homoserine (R01777, EC 2.3.1.46). Catalysed by homoserine O-succinyltransferase/O-acetyltransferase: MELS_2190.
5. O-Succinyl-L-homoserine => L-Cystathionine. Reaction R03260. No gene is listed for this step.
6. From the product of step 3: L-Homoserine => O-Phospho-L-homoserine. Reaction R01771 (MELS_0959), as in step 4 of module M00018.
7. O-Phospho-L-homoserine => L-Cystathionine. Reaction R13363. No gene is listed for this step.
8. L-Cystathionine => L-Homocysteine. L-Cystathionine + H2O <=> L-Homocysteine + Ammonia + Pyruvate (R01286, EC 4.4.1.13). Catalysed by cysteine-S-conjugate beta-lyase: MELS_0435, MELS_1358, MELS_1371.
9. L-Homocysteine => L-Methionine. 5-Methyltetrahydrofolate + L-Homocysteine <=> Tetrahydrofolate + L-Methionine (R00946, EC 2.1.1.13). Catalysed by 5-methyltetrahydrofolate--homocysteine methyltransferase: MELS_1849.

[Histidine biosynthesis, PRPP => histidine (module M00026, partly present)]
1. 5-Phospho-alpha-D-ribose 1-diphosphate => 1-(5-Phospho-D-ribosyl)-ATP. 1-(5-Phospho-D-ribosyl)-ATP + Diphosphate <=> ATP + 5-Phospho-alpha-D-ribose 1-diphosphate (R01071, EC 2.4.2.17). Catalysed by ATP phosphoribosyltransferase: MELS_0233; ATP phosphoribosyltransferase regulatory subunit: MELS_0234.
2. 1-(5-Phospho-D-ribosyl)-ATP => Phosphoribosyl-AMP. 1-(5-Phospho-D-ribosyl)-ATP + H2O <=> Phosphoribosyl-AMP + Diphosphate (R04035, EC 3.6.1.31). Catalysed by phosphoribosyl-AMP cyclohydrolase / phosphoribosyl-ATP pyrophosphohydrolase: MELS_0226.
3. Phosphoribosyl-AMP => 5-(5-Phospho-D-ribosylaminoformimino)-1-(5-phosphoribosyl)-imidazole-4-carboxamide. Phosphoribosyl-AMP + H2O <=> 5-(5-Phospho-D-ribosylaminoformimino)-1-(5-phosphoribosyl)-imidazole-4-carboxamide (R04037, EC 3.5.4.19). Catalysed by phosphoribosyl-AMP cyclohydrolase / phosphoribosyl-ATP pyrophosphohydrolase: MELS_0226.
4. 5-(5-Phospho-D-ribosylaminoformimino)-1-(5-phosphoribosyl)-imidazole-4-carboxamide <=> N-(5'-Phospho-D-1'-ribulosylformimino)-5-amino-1-(5''-phospho-D-ribosyl)-4-imidazolecarboxamide (R04640, EC 5.3.1.16). Catalysed by phosphoribosylformimino-5-aminoimidazole carboxamide ribotide isomerase: MELS_0228.
5. N-(5'-Phospho-D-1'-ribulosylformimino)-5-amino-1-(5''-phospho-D-ribosyl)-4-imidazolecarboxamide => D-erythro-1-(Imidazol-4-yl)glycerol 3-phosphate. N-(5'-Phospho-D-1'-ribulosylformimino)-5-amino-1-(5''-phospho-D-ribosyl)-4-imidazolecarboxamide + L-Glutamine <=> D-erythro-1-(Imidazol-4-yl)glycerol 3-phosphate + 1-(5'-Phosphoribosyl)-5-amino-4-imidazolecarboxamide + L-Glutamate (R04558, EC 4.3.2.10). Catalysed by imidazole glycerol-phosphate synthase subunit HisF: MELS_0227; imidazole glycerol-phosphate synthase subunit HisH: MELS_0229.
6. D-erythro-1-(Imidazol-4-yl)glycerol 3-phosphate => 3-(Imidazol-4-yl)-2-oxopropyl phosphate. D-erythro-1-(Imidazol-4-yl)glycerol 3-phosphate <=> 3-(Imidazol-4-yl)-2-oxopropyl phosphate + H2O (R03457, EC 4.2.1.19). Catalysed by imidazoleglycerol-phosphate dehydratase: MELS_0230.
7. 3-(Imidazol-4-yl)-2-oxopropyl phosphate => L-Histidinol phosphate. L-Histidinol phosphate + 2-Oxoglutarate <=> 3-(Imidazol-4-yl)-2-oxopropyl phosphate + L-Glutamate (R03243, EC 2.6.1.9). Catalysed by histidinol-phosphate aminotransferase: MELS_0231.
8. L-Histidinol phosphate => L-Histidinol. Reaction R03013. No gene is listed for this step.
9. L-Histidinol => L-Histidinal. L-Histidinol + NAD+ <=> L-Histidinal + NADH + H+ (R03012, EC 1.1.1.23). Catalysed by histidinol dehydrogenase: MELS_0232.
10. L-Histidinal => L-Histidine. L-Histidinal + H2O + NAD+ <=> L-Histidine + NADH + H+ (R01163, EC 1.1.1.23). Catalysed by histidinol dehydrogenase: MELS_0232.

[Shikimate pathway, phosphoenolpyruvate + erythrose-4P => chorismate (module M00022, partly present)]
1. Phosphoenolpyruvate + D-Erythrose 4-phosphate => 2-Dehydro-3-deoxy-D-arabino-heptonate 7-phosphate. Phosphoenolpyruvate + D-Erythrose 4-phosphate + H2O <=> 2-Dehydro-3-deoxy-D-arabino-heptonate 7-phosphate + Orthophosphate (R01826, EC 2.5.1.54). Catalysed by 3-deoxy-7-phosphoheptulonate synthase: MELS_0968; 3-deoxy-7-phosphoheptulonate synthase: MELS_0284.
2. 2-Dehydro-3-deoxy-D-arabino-heptonate 7-phosphate => 3-Dehydroquinate. 2-Dehydro-3-deoxy-D-arabino-heptonate 7-phosphate <=> 3-Dehydroquinate + Orthophosphate (R03083, EC 4.2.3.4). Catalysed by 3-dehydroquinate synthase: MELS_0282.
3. 3-Dehydroquinate => 3-Dehydroshikimate. 3-Dehydroquinate <=> 3-Dehydroshikimate + H2O (R03084, EC 4.2.1.10). Catalysed by 3-dehydroquinate dehydratase I: MELS_0275.
4. 3-Dehydroshikimate => Shikimate. Reaction R02413. No gene is listed for this step.
5. Shikimate => Shikimate 3-phosphate. ATP + Shikimate <=> ADP + Shikimate 3-phosphate (R02412, EC 2.7.1.71). Catalysed by shikimate kinase: MELS_0277, MELS_1876.
6. Shikimate 3-phosphate => 5-O-(1-Carboxyvinyl)-3-phosphoshikimate. Phosphoenolpyruvate + Shikimate 3-phosphate <=> Orthophosphate + 5-O-(1-Carboxyvinyl)-3-phosphoshikimate (R03460, EC 2.5.1.19). Catalysed by 3-phosphoshikimate 1-carboxyvinyltransferase: MELS_0281.
7. 5-O-(1-Carboxyvinyl)-3-phosphoshikimate => Chorismate. 5-O-(1-Carboxyvinyl)-3-phosphoshikimate <=> Chorismate + Orthophosphate (R01714, EC 4.2.3.5). Catalysed by chorismate synthase: MELS_0280.

[Pentose phosphate pathway, non-oxidative phase, fructose-6P => ribose-5P (module M00007, partly present)]
1. D-Fructose 6-phosphate + D-Glyceraldehyde 3-phosphate <=> D-Erythrose 4-phosphate + D-Xylulose 5-phosphate (R01067, EC 2.2.1.1). Catalysed by transketolase: MELS_0929, MELS_1839, MELS_1840, MELS_2166, MELS_2167.
2. D-Erythrose 4-phosphate + D-Fructose 6-phosphate <=> Sedoheptulose 7-phosphate + D-Glyceraldehyde 3-phosphate. Reaction R08575. No gene is listed for this step.
3. Sedoheptulose 7-phosphate + D-Glyceraldehyde 3-phosphate <=> D-Ribose 5-phosphate + D-Xylulose 5-phosphate (R01641, EC 2.2.1.1). Catalysed by transketolase: MELS_0929, MELS_1839, MELS_1840, MELS_2166, MELS_2167.
4. D-Xylulose 5-phosphate <=> D-Ribulose 5-phosphate. D-Ribulose 5-phosphate <=> D-Xylulose 5-phosphate (R01529, EC 5.1.3.1). Catalysed by ribulose-phosphate 3-epimerase: MELS_1754.
5. D-Ribulose 5-phosphate <=> D-Ribose 5-phosphate. D-Ribose 5-phosphate <=> D-Ribulose 5-phosphate (R01056, EC 5.3.1.6). Catalysed by ribose 5-phosphate isomerase B: MELS_2192.

[Phenylalanine biosynthesis, chorismate => phenylpyruvate => phenylalanine (module M00024, partly present)]
1. Chorismate <=> Prephenate (R01715, EC 5.4.99.5). Catalysed by chorismate mutase: MELS_1601; chorismate mutase: MELS_0957; chorismate mutase / prephenate dehydratase: MELS_0279.
2. Prephenate => Phenylpyruvate. Prephenate <=> Phenylpyruvate + H2O + CO2 (R01373, EC 4.2.1.51). Catalysed by chorismate mutase / prephenate dehydratase: MELS_0279.
3. Phenylpyruvate => L-Phenylalanine. L-Phenylalanine + 2-Oxoglutarate <=> Phenylpyruvate + L-Glutamate (R00694, EC 2.6.1.1, 2.6.1.9). Catalysed by histidinol-phosphate aminotransferase: MELS_0231; aspartate aminotransferase: MELS_1033.

[Tyrosine biosynthesis, chorismate => HPP => tyrosine (module M00025, partly present)]
1. Chorismate => Prephenate. Reaction R01715 (MELS_1601, MELS_0957, MELS_0279), as in step 1 of module M00024.
2. Prephenate => 3-(4-Hydroxyphenyl)pyruvate. Prephenate + NAD+ <=> 3-(4-Hydroxyphenyl)pyruvate + CO2 + NADH + H+ (R01728, EC 1.3.1.12). Catalysed by prephenate dehydrogenase: MELS_0283.
3. 3-(4-Hydroxyphenyl)pyruvate => L-Tyrosine. L-Tyrosine + 2-Oxoglutarate <=> 3-(4-Hydroxyphenyl)pyruvate + L-Glutamate (R00734, EC 2.6.1.1, 2.6.1.9). Catalysed by histidinol-phosphate aminotransferase: MELS_0231; aspartate aminotransferase: MELS_1033.

[Isoleucine biosynthesis, pyruvate => 2-oxobutanoate (module M00535, partly present)]
1. Pyruvate => (R)-2-Methylmalate. Reaction R07399. No gene is listed for this step.
2. (R)-2-Methylmalate => 2-Methylmaleate. (R)-2-Methylmalate <=> 2-Methylmaleate + H2O (R03896, EC 4.2.1.35). Catalysed by 3-isopropylmalate/(R)-2-methylmalate dehydratase large subunit: MELS_1520; 3-isopropylmalate/(R)-2-methylmalate dehydratase small subunit: MELS_1521.
3. 2-Methylmaleate => D-erythro-3-Methylmalate. 2-Methylmaleate + H2O <=> D-erythro-3-Methylmalate (R03898, EC 4.2.1.35). Catalysed by 3-isopropylmalate/(R)-2-methylmalate dehydratase large subunit: MELS_1520; 3-isopropylmalate/(R)-2-methylmalate dehydratase small subunit: MELS_1521.
4. D-erythro-3-Methylmalate => 2-Oxobutanoate. 2-Oxobutanoate + CO2 + NADH + H+ <=> D-erythro-3-Methylmalate + NAD+ (R00994, EC 1.1.1.85). Catalysed by 3-isopropylmalate dehydrogenase: MELS_1522.

[Formaldehyde assimilation, ribulose monophosphate pathway (module M00345, partly present)]
1. D-Ribulose 5-phosphate + Formaldehyde <=> D-arabino-Hex-3-ulose 6-phosphate. Reaction R05338. No gene is listed for this step.
2. D-arabino-Hex-3-ulose 6-phosphate <=> D-Fructose 6-phosphate. Reaction R05339. No gene is listed for this step.
3. D-Fructose 6-phosphate <=> D-Fructose 1,6-bisphosphate. ATP + D-Fructose 6-phosphate <=> ADP + D-Fructose 1,6-bisphosphate (R00756, EC 2.7.1.11). Catalysed by 6-phosphofructokinase 1: MELS_1875.
4. D-Fructose 1,6-bisphosphate <=> D-Glyceraldehyde 3-phosphate. D-Fructose 1,6-bisphosphate <=> Glycerone phosphate + D-Glyceraldehyde 3-phosphate (R01068, EC 4.1.2.13). Catalysed by fructose-bisphosphate aldolase, class II: MELS_1854.

[Citrate cycle, first carbon oxidation, oxaloacetate => 2-oxoglutarate (module M00010, partly present)]
1. Oxaloacetate + Acetyl-CoA => Citrate. Citrate + CoA <=> Acetyl-CoA + H2O + Oxaloacetate (R00351, EC 2.3.3.5). Catalysed by 2-methylcitrate synthase: MELS_0491.
2. Citrate => Isocitrate. Reaction R01325 then R01900 or R01324. No gene is listed for this step.
3. Isocitrate => 2-Oxoglutarate. Isocitrate + NAD+ <=> 2-Oxoglutarate + CO2 + NADH + H+ (R00709, EC 1.1.1.41). Catalysed by isocitrate dehydrogenase (NAD+): MELS_0492.

[Further reactions]
- N-Succinyl-2-L-amino-6-oxoheptanedioate => N-Succinyl-LL-2,6-diaminoheptanedioate. N-Succinyl-LL-2,6-diaminoheptanedioate + 2-Oxoglutarate <=> N-Succinyl-2-L-amino-6-oxoheptanedioate + L-Glutamate (R04475, EC 2.6.1.17). Catalysed by acetylornithine/N-succinyldiaminopimelate aminotransferase: MELS_0855, MELS_1205.
- L-Threonine => 2-Oxobutanoate. L-Threonine <=> 2-Oxobutanoate + Ammonia (R00996, EC 4.3.1.19). Catalysed by threonine dehydratase: MELS_1276.
- L-Methionine => S-Adenosyl-L-methionine. Orthophosphate + Diphosphate + S-Adenosyl-L-methionine <=> ATP + L-Methionine + H2O (R00177, EC 2.5.1.6). Catalysed by S-adenosylmethionine synthetase: MELS_1763.
- L-Arogenate => L-Phenylalanine. L-Arogenate <=> L-Phenylalanine + H2O + CO2 (R00691, EC 4.2.1.51). Catalysed by chorismate mutase / prephenate dehydratase: MELS_0279.
- D-Ribose 5-phosphate => 5-Phospho-alpha-D-ribose 1-diphosphate. ATP + D-Ribose 5-phosphate <=> AMP + 5-Phospho-alpha-D-ribose 1-diphosphate (R01049, EC 2.7.6.1). Catalysed by ribose-phosphate pyrophosphokinase: MELS_0267.
- Pyruvate => Oxaloacetate. ATP + Pyruvate + HCO3- <=> ADP + Orthophosphate + Oxaloacetate (R00344, EC 6.4.1.1). Catalysed by pyruvate carboxylase: MELS_0013.
- 3-Methyl-2-oxobutanoic acid => alpha-Isopropylmalate. alpha-Isopropylmalate + CoA <=> Acetyl-CoA + 3-Methyl-2-oxobutanoic acid + H2O (R01213, EC 2.3.3.13). Catalysed by 2-isopropylmalate synthase: MELS_1519.
- alpha-Isopropylmalate => (2R,3S)-3-Isopropylmalate. (2R,3S)-3-Isopropylmalate <=> alpha-Isopropylmalate (R10170, EC 4.2.1.33). Catalysed by 3-isopropylmalate/(R)-2-methylmalate dehydratase large subunit: MELS_1520; 3-isopropylmalate/(R)-2-methylmalate dehydratase small subunit: MELS_1521.
- (2R,3S)-3-Isopropylmalate => 4-Methyl-2-oxopentanoate. (2R,3S)-3-Isopropylmalate + NAD+ <=> 4-Methyl-2-oxopentanoate + CO2 + NADH + H+ (R10052, EC 1.1.1.85). Catalysed by 3-isopropylmalate dehydrogenase: MELS_1522.
- L-Aspartate <=> Oxaloacetate. L-Aspartate + 2-Oxoglutarate <=> Oxaloacetate + L-Glutamate (R00355, EC 2.6.1.1). Catalysed by aspartate aminotransferase: MELS_1033.
- L-Glutamate => L-Glutamine. ATP + L-Glutamate + Ammonia <=> ADP + Orthophosphate + L-Glutamine (R00253, EC 6.3.1.2). Catalysed by glutamine synthetase: MELS_1915.
- L-Glutamine => L-Glutamate. 2 L-Glutamate + NADP+ <=> L-Glutamine + 2-Oxoglutarate + NADPH + H+ (R00114, EC 1.4.1.13). Catalysed by glutamate synthase (NADPH) large chain: MELS_0304; glutamate synthase (NADPH) small chain: MELS_0704.
- L-Threonine <=> Glycine. L-Threonine <=> Glycine + Acetaldehyde (R00751, EC 4.1.2.48). Catalysed by threonine aldolase: MELS_1344, MELS_2187.
- L-Serine => Pyruvate. L-Serine <=> Pyruvate + Ammonia (R00220, EC 4.3.1.17, 4.3.1.19). Catalysed by L-serine dehydratase: MELS_0290, MELS_0291; threonine dehydratase: MELS_1276.
- (S)-1-Pyrroline-5-carboxylate => L-Proline. L-Proline + NAD+ <=> (S)-1-Pyrroline-5-carboxylate + NADH + H+ (R01248, EC 1.5.1.2). Catalysed by pyrroline-5-carboxylate reductase: MELS_2224.
- O-Phospho-L-serine => L-Cysteine. O-Phospho-L-serine + Hydrogen sulfide <=> L-Cysteine + Orthophosphate (R07274, EC 2.5.1.47). Catalysed by cysteine synthase: MELS_0643, MELS_1718.
- L-Histidinol => L-Histidine. L-Histidinol + 2 NAD+ + H2O <=> L-Histidine + 2 NADH + 2 H+ (R01158, EC 1.1.1.23). Catalysed by histidinol dehydrogenase: MELS_0232.
- L-Leucine <=> 4-Methyl-2-oxopentanoate. L-Leucine + 2-Oxoglutarate <=> 4-Methyl-2-oxopentanoate + L-Glutamate (R01090, EC 2.6.1.42). Catalysed by branched-chain amino acid aminotransferase: MELS_0586.

[Modules complete in this genome]
- Lysine biosynthesis, DAP aminotransferase pathway, aspartate => lysine (M00527)
- Valine/isoleucine biosynthesis, pyruvate => valine / 2-oxobutanoate => isoleucine (M00019)
- Serine biosynthesis, glycerate-3P => serine (M00020)
- Cysteine biosynthesis, serine => cysteine (M00021)
- Tryptophan biosynthesis, chorismate => tryptophan (M00023)
- Ornithine biosynthesis, glutamate => ornithine (M00028)
- Glycolysis, core module involving three-carbon compounds (M00002)
- PRPP biosynthesis, ribose-5P => PRPP (M00005)
- Proline biosynthesis, glutamate => proline (M00015)
- Threonine biosynthesis, aspartate => homoserine => threonine (M00018)
- Isoleucine biosynthesis, threonine => 2-oxobutanoate => isoleucine (M00570)
- Leucine biosynthesis, 2-oxoisovalerate => 2-oxoisocaproate (M00432)
- Arginine biosynthesis, ornithine => arginine (M00844)
